One subsystem of 99656.0 (lanl/friendlyNets), a genome-scale metabolic model of [Clostridium] fimetarium: 12 reactions and 8 genes.
The model file names no subsystems; reactions are grouped by the subsystem or pathway that their identifiers have in BiGG, VMH, KEGG or MetaCyc, so a group may be only a fragment of its pathway.

reaction | equation | compartment | EC | gene rule | PMID
L-aspartate-4-semialdehyde hydro-lyase [adding pyruvate and cyclizing; (2S,4S)-4-hydroxy-2,3,4,5-tetrahydrodipicolinate-forming] | Pyruvate + L-Aspartate4-semialdehyde ⇌ (2S,4S)-4-Hydroxy-2,3,4,5-tetrahydrodipicolinate + H2O + H+ | cytosol | 4.3.3.7 | MCM1406139.1 | -
2,3,4,5-tetrahydrodipicolinate:NADP+ 4-oxidoreductase | H2O + NADP + tetrahydrodipicolinate ⇌ NADPH + H+ + (2S,4S)-4-Hydroxy-2,3,4,5-tetrahydrodipicolinate | cytosol | - | MCM1406650.1 | -
2,3,4,5-tetrahydrodipicolinate:NAD+ 4-oxidoreductase | H2O + NAD + tetrahydrodipicolinate ⇌ NADH + H+ + (2S,4S)-4-Hydroxy-2,3,4,5-tetrahydrodipicolinate | cytosol | 1.17.1.8 | MCM1406650.1 | -
rxn03012 | L-2-Amino-6-oxopimelate → H2O + H+ + tetrahydrodipicolinate | cytosol | 3.5.99.- | - | -
2,3,4,5-Tetrahydrodipicolinate:NADP+ oxidoreductase | NADP + tetrahydrodipicolinate ⇌ NADPH + H+ + Dihydrodipicolinate | cytosol | 1.3.1.26 | MCM1406650.1 | -
Acetyl-CoA:L-2,3,4,5-tetrahydrodipicolinate N2-acetyltransferase | H2O + Acetyl-CoA + tetrahydrodipicolinate → CoA + L-2-Acetamido-6-oxopimelate | cytosol | 2.3.1.89 | - | -
Acetyl-L,L-diaminopimelate aminotransferase | L-2-Acetamido-6-oxopimelate + L-Glutamate → N-acetyl-LL-2,6-diaminopimelate + 2-Oxoglutarate | cytosol | 2.6.1.- | - | -
LL-2,6-diaminoheptanedioate:2-oxoglutarate aminotransferase | 2-Oxoglutarate + LL-2,6-Diaminopimelate → tetrahydrodipicolinate + H2O + L-Glutamate + H+ | cytosol | 2.6.1.83 | MCM1406289.1 | -
N6-Acetyl-LL-2,6-diaminoheptanedioate amidohydrolase | H2O + N-acetyl-LL-2,6-diaminopimelate → Acetate + LL-2,6-Diaminopimelate | cytosol | 3.5.1.47 | - | -
LL-2,6-Diaminoheptanedioate 2-epimerase | LL-2,6-Diaminopimelate ⇌ meso-2,6-Diaminopimelate | cytosol | 5.1.1.7 | MCM1405184.1 or MCM1406290.1 | -
UDP-N-acetylmuramoyl-L-alanyl-D-glutamate:(L)-meso-2,6-diaminoheptanedioate gamma-ligase (ADP-forming) | UDP-N-acetylmuramoyl-L-alanyl-D-glutamate + ATP + meso-2,6-Diaminopimelate → ADP + Phosphate + H+ + UDP-N-acetylmuramoyl-L-alanyl-D-gamma-glutamyl-meso-2-6-diaminopimelate | cytosol | 6.3.2.13 | MCM1406722.1 | -
UDP-N-acetylmuramoyl-L-alanyl-D-glutamyl-meso-2,6-diaminoheptanedioate:D-alanyl-D-alanine ligase(ADP-forming) | ATP + Ala-Ala + UDP-N-acetylmuramoyl-L-alanyl-D-gamma-glutamyl-meso-2-6-diaminopimelate → ADP + Phosphate + H+ + UDP-N-acetylmuramoyl-L-alanyl-D-glutamyl-6-carboxy-L-lysyl-D-alanyl- D-alanine | cytosol | 6.3.2.10, 6.3.2.15 | MCM1406546.1 or MCM1406461.1 | -

Subsystem: Lysine biosynthesis